Cardiolipin Biosynthesis CL(14:1(11Z)/15:0/18:1(9Z)/25:1(9Z)) (SMP0008928, PW009786)

Organism: Saccharomyces cerevisiae
Category: Metabolic

Reactions
1. Hydrogen Ion + Glycerone phosphate + NADPH => NADP + Glycerol 3-phosphate
2. (2E)-Hexadecenoyl-CoA + Glycerol 3-phosphate => Coenzyme A + 1-palmitoylglycerol 3-phosphate; enzyme: Glycerol-3-phosphate O-acyltransferase (GPT2, SCT1)
3. Palmityl-CoA + 1-palmitoylglycerol 3-phosphate => Coenzyme A + PA(14:1(11Z)/15:0); enzyme: oleoyl-CoA: lysophosphatidate acyltransferase (LOA1, ALE1, TGL4, SLC1, TGL5)
4. Transport: PA(14:1(11Z)/15:0) [Mitochondrial Outer Membrane] => PA(14:1(11Z)/15:0) [Inner Membrane]; transporter: Ups1/Mdm35p heterodimer (UPS1, MDM35)
5. Transport: PA(14:1(11Z)/15:0) [Endoplasmic Reticulum] => PA(14:1(11Z)/15:0) [Mitochondrial Outer Membrane]; transporter: ERMES COMPLEX (MMM1, MDM12, MDM10, MDM34)
6. Cytidine triphosphate + Hydrogen Ion + PA(14:1(11Z)/15:0) => CDP-DG(14:1(11Z)/15:0) + Pyrophosphate; enzyme: Phosphatidate cytidylyltransferase (CDS1, TAM41); EC 2.7.7.41
7. CDP-DG(14:1(11Z)/15:0) + Glycerol 3-phosphate => Cytidine monophosphate + PGP(16:0/16:0) + Hydrogen Ion; enzyme: CDP-diacylglycerol--glycerol-3-phosphate 3-phosphatidyltransferase (PGS1); EC 2.7.8.5
8. Water + PGP(16:0/16:0) => PG(16:0/16:0) + Phosphate; enzyme: Phosphatidylglycerophosphatase GEP4, mitochondrial (GEP4); EC 3.1.3.27
9. CDP-DG(18:1(9Z)/25:1(9Z)) + PG(16:0/16:0) => Cytidine monophosphate + CL(14:1(11Z)/15:0/18:1(9Z)/25:1(9Z)) + Hydrogen Ion; enzyme: Cardiolipin synthase (CMP-forming) (CRD1); EC 2.7.8.41
10. CL(14:1(11Z)/15:0/18:1(9Z)/25:1(9Z)) => CL(14:1(11Z)/15:0/18:1(9Z)/25:1(9Z)) (the change is not specified)
11. CL(14:1(11Z)/15:0/18:1(9Z)/25:1(9Z)) => 1-MLCL(0:0/16:0/16:0/16:0); enzyme: lipase Cldp1 (CENPK1137D_3078)
12. 1-MLCL(0:0/16:0/16:0/16:0) => 2-MLCL(16:0/16:0/16:0/0:0)
13. 2-MLCL(16:0/16:0/16:0/0:0) => 2-MLCL(16:0/16:0/16:0/0:0) (the change is not specified)
14. 2-MLCL(16:0/16:0/16:0/0:0) => CL(14:1(11Z)/15:0/18:1(9Z)/25:1(9Z)); enzyme: transacylase Taz1p (CENPK1137D_1833)

Proteins
Glycerol-3-phosphate O-acyltransferase 2 (GPT2, P36148); Glycerol-3-phosphate O-acyltransferase 1 (SCT1, P32784); acyl-CoA:lyso-phospholipid acyltransferase (ALE1, Q08548); Probable 1-acyl-sn-glycerol-3-phosphate acyltransferase (SLC1, P33333); Lipase 4 (TGL4, P36165); Lysophosphatidic acid:oleoyl-CoA acyltransferase 1 (LOA1, Q06508); Lipase 5 (TGL5, Q12043); CDP-diacylglycerol--glycerol-3-phosphate 3-phosphatidyltransferase (PGS1, P25578); Phosphatidate cytidylyltransferase, mitochondrial (TAM41, P53230); Phosphatidylglycerophosphatase GEP4, mitochondrial (GEP4, P38812); Protein UPS1, mitochondrial (UPS1, Q05776); Mitochondrial distribution and morphology protein 34 (MDM34, P53083); Phosphatidate cytidylyltransferase (CDS1, P38221); Mitochondrial distribution and morphology protein 35 (MDM35, O60200); Maintenance of mitochondrial morphology protein 1 (MMM1, P41800); Mitochondrial distribution and morphology protein 10 (MDM10, P18409); Mitochondrial distribution and morphology protein 12 (MDM12, Q92328); Cardiolipin synthase (CMP-forming) (CRD1, Q07560); lipase Cldp1 (CENPK1137D_3078, N1P9W4); transacylase Taz1p (CENPK1137D_1833, N1NWI7)

Metabolites
(2E)-Hexadecenoyl-CoA; 1-MLCL(0:0/16:0/16:0/16:0); 1-palmitoylglycerol 3-phosphate; 2-MLCL(16:0/16:0/16:0/0:0); CDP-DG(14:1(11Z)/15:0); CDP-DG(18:1(9Z)/25:1(9Z)); CL(14:1(11Z)/15:0/18:1(9Z)/25:1(9Z)); Coenzyme A; Cytidine monophosphate; Cytidine triphosphate; Glycerol 3-phosphate; Glycerone phosphate; Hydrogen Ion; NADP; NADPH; PA(14:1(11Z)/15:0); PG(16:0/16:0); PGP(16:0/16:0); Palmityl-CoA; Phosphate; Pyrophosphate; Water

Summary
The biosynthesis of cardiolipin (CL) begins in the endoplasmic reticulum. Glycerone phosphate interacts with an NADPH resulting in the release of NADP and glycerol 3-phosphate. Glycerol 3-phosphate reacts with glycerol-3-phosphate O-acyltransferase resulting in the release of 1-acyl-sn-glycerol 3-phosphate (lysophosphatidic acid or LysoPA). The resulting compound reacts with an acyl-CoA via lysophosphatidate acyltransferase, resulting in the release of a phosphatidic acid (PA or 1,2-diacyl-sn-glycerol 3-phosphate). Phosphatidic acid is transported to the mitochondrial outer membrane. Once in, it gets transported into the mitochondrial inner membrane. The phosphatidic acid reacts with cytidine triphosphate through a phosphatidate cytidyltransferase resulting in the release of a CDP-diacylglycerol (CDP-DG). The resulting compound reacts with a glycerol 3-phosphate through a CDP-diacylglycerol-glycerol-3-phosphate 3-phosphatidyltransferase resulting in the release of cytidine monophosphate and phosphatidylglycerophosphate (PGP). PGP reacts with phosphatidylglycerophosphatase GEP4 resulting in the release of phosphatidylglycerol (PG). PG reacts with a CDP-DG through a cardiolipin synthase resulting in the release of CL and cytidine monophosphate. Cardiolipin remodelling begins with the removal of an acyl chain to form 1-monolysocardiolipin (1-MLCL) via the lipase Cld1p. This is followed by the enzyme Taz1p transferring an acyl chain from a phospholipid (e.g. phosphatidylcholine) to reform cardiolipin.